Pathway: Nitrogen metabolism - Coxiella burnetii CbuG_Q212
KEGG pathway cbg00910
Organism: Coxiella burnetii CbuG_Q212 (Prokaryotes > Bacteria > other Gammaproteobacteria > Coxiella)
Derived from the reference map by orthology, which does not show that the pathway is active here.
Class: Metabolism > Energy metabolism

The biological process of the nitrogen cycle is a complex interplay among different microorganisms catalyzing different reactions, where nitrogen is found in various oxidation states ranging from +5 in nitrate to -3 in ammonia. The core nitrogen cycle involves four reduction pathways and two oxidation pathways. Nitrogen fixation is the process of reducing atmospheric molecular nitrogen to ammonia, a biologically useful reduced form incorporated into amino acids and other vital compounds. The ability of fixing atmospheric nitrogen by the nitrogenase enzyme complex is present in restricted prokaryotes (diazotrophs). The other reduction pathways are assimilatory nitrate reduction and dissimilatory nitrate reduction both for conversion to ammonia, and denitrification. Denitrification is a respiration in which nitrate or nitrite is reduced as a terminal electron acceptor under low oxygen or anoxic conditions, producing gaseous nitrogen compounds (N2, NO and N2O) to the atmosphere. The two oxidation pathways are nitrification and anaerobic ammonium oxidation (anammox). Nitrification is the oxidation of ammonia (NH3) with oxygen into nitrite followed by the oxidation of nitrite into nitrate. The first step is performed by ammonia-oxidizing microorganisms (e.g., Nitrosomonas and Nitrosococcus) and the second step by nitrite-oxidizing microorganisms (e.g., Nitrobacter). Anammox is a biochemical process of oxidizing ammonium (NH4+) into dinitrogen gas (N2) using nitrite as an electron acceptor. It occurs in the anammoxosome, a membrane bound compartment inside the cytoplasm, of anammox bacteria (e.g., Planctomycetes).

Reactions
* Ammonia => L-Glutamine. ATP + L-Glutamate + Ammonia <=> ADP + Orthophosphate + L-Glutamine (R00253, EC 6.3.1.2). Catalysed by glutamine synthetase: glnA (CbuG_1510).
* L-Glutamate <=> Ammonia. L-Glutamate + NAD+ + H2O <=> 2-Oxoglutarate + Ammonia + NADH + H+ (R00243, EC 1.4.1.2). Catalysed by glutamate dehydrogenase: CbuG_0784.
* CO2 => HCO3-. HCO3- + H+ <=> CO2 + H2O (R10092, EC 4.2.1.1). Catalysed by carbonic anhydrase: CbuG_1877.
